# RNA degradation - Corynebacterium diphtheriae 31A
KEGG pathway cdz03018
Organism: Corynebacterium diphtheriae 31A (Prokaryotes > Bacteria > Actinomycetota > Corynebacterium)
Derived from the reference map by orthology, which does not show that the pathway is active here.
Class: Genetic Information Processing > Folding, sorting and degradation

The correct processing, quality control and turnover of cellular RNA molecules are critical to many aspects in the expression of genetic information. In eukaryotes, two major pathways of mRNA decay exist and both pathways are initiated by poly(A) shortening of the mRNA. In the 5' to 3' pathway, this is followed by decapping which then permits the 5' to 3' exonucleolytic degradation of transcripts. In the 3' to 5' pathway, the exosome, a large multisubunit complex, plays a key role. The exosome exists in archaeal cells, too. In bacteria, endoribonuclease E, a key enzyme involved in RNA decay and processing, organizes a protein complex called degradosome. RNase E or R interacts with the phosphate-dependent exoribonuclease polynucleotide phosphorylase, DEAD-box helicases, and additional factors in the RNA-degrading complex.

## Genes
* rne (CD31A_1785): ribonuclease E [K08300; EC 3.1.26.12]
* eno (CD31A_0922): phosphopyruvate hydratase [K01689; EC 4.2.1.11]
* pnp (CD31A_1485): polyribonucleotide nucleotidyltransferase [K00962; EC 2.7.7.8]
* deaD (CD31A_1025): ATP-dependent RNA helicase [K05592; EC 5.6.2.7]
* rho (CD31A_1047): transcription termination factor Rho [K03628]
* CD31A_1481: hypothetical protein [K12574; EC 3.1.-.-]
* dnaK (CD31A_2145): molecular chaperone DnaK [K04043]
* groEL1 (CD31A_0576): chaperonin GroEL [K04077; EC 5.6.1.7]
* groEL2 (CD31A_2010): chaperonin GroEL [K04077; EC 5.6.1.7]
* ppk2A (CD31A_0892): putative RNA polymerase sigma factor [K22468; EC 2.7.4.34]
* ppK2B (CD31A_2006): polyphosphate kinase [K22468; EC 2.7.4.34]
* cca (CD31A_2389): tRNA nucleotidyltransferase [K00970; EC 2.7.7.19]
